One subsystem of KBase model GCF_000018145.1, a genome-scale metabolic model of Dinoroseobacter shibae DFL 12 = DSM 16493: 3 reactions and 3 genes.
The model file names no subsystems; reactions are grouped by the subsystem or pathway that their identifiers have in BiGG, VMH, KEGG or MetaCyc, so a group may be only a fragment of its pathway.

1. L-Tryptophan:oxygen 2-oxidoreductase(decarboxylating), EC 1.13.12.3
   O2 + L-Tryptophan => H2O + CO2 + Indole-3-acetamide  (cytosol)
   Genes: DSHI_RS19605

2. Indole-3-acetamide amidohydrolase, EC 3.5.1.4
   H2O + Indole-3-acetamide => NH3 + Indoleacetate  (cytosol)
   Genes: DSHI_RS17745

3. 3-Hydroxy-L-kynurenine hydrolase, EC 3.7.1.3
   H2O + 3-Hydroxy-L-kynurenine => L-Alanine + H+ + 3-Hydroxyanthranilate  (cytosol)
   Genes: DSHI_RS06275

Subsystem: Tryptophan metabolism